Lysine biosynthesis in Yarrowia lipolytica CLIB122
Subsystem of blankName (bioengtaltech/eciYali5-GEM), a genome-scale metabolic model of Yarrowia lipolytica CLIB122. It holds 18 reactions and 10 genes.

reaction | equation | compartment | EC | gene rule | PMID
1838: homocitrate synthase | 2-oxoglutarate [mitochondrion] + H2O [mitochondrion] + acetyl-CoA [mitochondrion] + 5.00473 prot_Q12726 [cytoplasm] → H+_p+1 [mitochondrion] + CoA [mitochondrion] + homocitrate [mitochondrion] | several | - | YALI0F31075g | -
27: homoaconitase | homocitrate [mitochondrion] + 8.19833 prot_Q6C791 [cytoplasm] → H2O [mitochondrion] + but-1-ene-1,2,4-tricarboxylic acid [mitochondrion] | several | - | YALI0E02728g | -
27_REV: homoaconitase (reversible) | H2O [mitochondrion] + but-1-ene-1,2,4-tricarboxylic acid [mitochondrion] + 1.88197 prot_Q6C791 [cytoplasm] → homocitrate [mitochondrion] | several | - | YALI0E02728g | -
542: homoacontinate hydratase | H2O [mitochondrion] + but-1-ene-1,2,4-tricarboxylic acid [mitochondrion] + 1.88197 prot_Q6C791 [cytoplasm] → homoisocitrate [mitochondrion] | several | - | YALI0E02728g | -
542_REV: homoacontinate hydratase (reversible) | homoisocitrate [mitochondrion] + 38.061 prot_Q6C791 [cytoplasm] → H2O [mitochondrion] + but-1-ene-1,2,4-tricarboxylic acid [mitochondrion] | several | - | YALI0E02728g | -
545: homoisocitrate dehydrogenase | NAD [mitochondrion] + homoisocitrate [mitochondrion] + 0.643448 prot_Q6C9K0 [cytoplasm] → H+_p+1 [mitochondrion] + NADH [mitochondrion] + CO2 [mitochondrion] + 2-oxoadipic acid [mitochondrion] | several | - | YALI0D10593g | -
543: homocitrate synthase | acetyl-CoA [nucleus] + 2-oxoglutarate [nucleus] + H2O [nucleus] + 5.00473 prot_Q12726 [cytoplasm] → CoA [nucleus] + H+_p+1 [nucleus] + homocitrate [nucleus] | several | - | YALI0F31075g | -
18_EXP_1: 2-aminoadipate transaminase | 2-oxoadipic acid + L-glutamate + 1.52036 prot_Q6C6L9 → 2-oxoglutarate + L-2-aminoadipate | cytoplasm | - | YALI0E08360g | -
18_REV_EXP_1: 2-aminoadipate transaminase (reversible) | 2-oxoglutarate + L-2-aminoadipate + 1.73809 prot_Q6C6L9 → 2-oxoadipic acid + L-glutamate | cytoplasm | - | YALI0E08360g | -
18_EXP_2: 2-aminoadipate transaminase | 2-oxoadipic acid + L-glutamate + 0.0739788 prot_Q6C551 → 2-oxoglutarate + L-2-aminoadipate | cytoplasm | - | YALI0E20977g | -
18_REV_EXP_2: 2-aminoadipate transaminase (reversible) | 2-oxoglutarate + L-2-aminoadipate + 0.027448 prot_Q6C551 → 2-oxoadipic acid + L-glutamate | cytoplasm | - | YALI0E20977g | -
18_EXP_3: 2-aminoadipate transaminase | 2-oxoadipic acid + L-glutamate + 8.64733 prot_Q6C490 → 2-oxoglutarate + L-2-aminoadipate | cytoplasm | - | YALI0E28787g | -
18_REV_EXP_3: 2-aminoadipate transaminase (reversible) | 2-oxoglutarate + L-2-aminoadipate + 1.77434 prot_Q6C490 → 2-oxoadipic acid + L-glutamate | cytoplasm | - | YALI0E28787g | -
989: saccharopine dehydrogenase (NADP, L-glutamate forming) | H+_p+1 + NADPH + L-glutamate + L-allysine + 1.89852 prot_Q6C844 → H2O + NADP(+) + L-saccharopine | cytoplasm | - | YALI0D22891g | -
989_REV: saccharopine dehydrogenase (NADP, L-glutamate forming) (reversible) | H2O + NADP(+) + L-saccharopine + 1.90294 prot_Q6C844 → H+_p+1 + NADPH + L-glutamate + L-allysine | cytoplasm | - | YALI0D22891g | -
678: L-aminoadipate-semialdehyde dehydrogenase (NADPH) | H+_p+1 + NADPH + L-2-aminoadipate + 0.122218 prot_Q6C6I2 + 0.649617 prot_Q6C6T5 → H2O + NADP(+) + L-allysine | cytoplasm | - | YALI0E06457g and YALI0E09306g | -
988_REV: saccharopine dehydrogenase (NAD, L-lysine forming) (reversible) | H+_p+1 + NADH + 2-oxoglutarate + L-lysine + 0.600059 prot_P38997 → NAD + H2O + L-saccharopine | cytoplasm | - | YALI0B15444g | -
988: saccharopine dehydrogenase (NAD, L-lysine forming) | NAD + H2O + L-saccharopine + 0.157233 prot_P38997 → H+_p+1 + NADH + 2-oxoglutarate + L-lysine | cytoplasm | - | YALI0B15444g | -

Genes: YALI0F31075g, YALI0E08360g, YALI0E20977g, YALI0E28787g, YALI0E02728g, YALI0D10593g, YALI0E06457g, YALI0E09306g, YALI0B15444g, YALI0D22891g